One subsystem of UACC_62_Zielinski_2017_core (PhysiCelldFBA/dfba_sbml_models), a genome-scale metabolic model of Homo sapiens: 7 reactions and 16 genes.
The model file names no subsystems; reactions are grouped by the subsystem or pathway that their identifiers have in BiGG, VMH, KEGG or MetaCyc, so a group may be only a fragment of its pathway.

1. glucose transport (uniport)
   D-Glucose [extracellular space] ⇌ D-Glucose [cytosol]
   Genes: SLC2A7 or SLC2A8 or SLC2A9 or SLC2A9 or SLC2A10 or SLC2A11 or SLC2A12 or SLC2A2 or SLC2A1 or SLC2A3 or SLC2A4 or SLC2A6 or SLC2A14

2. ornithine transport via diffusion (extracellular to cytosol)
   Ornithine [extracellular space] ⇌ Ornithine [cytosol]
   Genes: SLC7A1 or SLC7A2 or SLC7A3

3. r0838
   Ammonium [cytosol] ⇌ Ammonium [mitochondrion]
   Genes: HIBCH

4. MAL Lte
   L-Malate [extracellular space] ⇌ L-Malate [cytosol]

5. 2AOBUTtm
   L-2-Amino-3-oxobutanoate [cytosol] ⇌ L-2-Amino-3-oxobutanoate [mitochondrion]

6. Kt
   potassium [cytosol] → potassium [extracellular space]

7. R1coa_hs_ter
   R group 1 Coenzyme A homo sapiens [cytosol] ⇌ R group 1 Coenzyme A homo sapiens [endoplasmic reticulum]

Genes: SLC2A7, SLC2A8, SLC2A9, SLC2A10, SLC2A11, SLC2A12, SLC2A2, SLC2A1, SLC2A3, SLC2A4, SLC2A6, SLC2A14, SLC7A1, SLC7A2, SLC7A3, HIBCH

Subsystem: Transport